YL58 (AGStecher/OMM12-Resource): methylsalicylate degradation
Organism: Blautia producta
7 reactions and 1 gene.

reaction | equation | compartment | EC | gene rule | PMID
rxn01702_c0: Retinyl-palmitate palmitohydrolase | H2O + Retinol palmitate <-> H+ + Palmitate + Retinol | cytosol | 3.1.1.1 | QQQ93434_1 | -
rxn04559_c0: cocaine benzoylhydrolase | H2O + Cocaine <-> H+ + Benzoate + Methyl ecgonine | cytosol | 3.1.1.1 | QQQ93434_1 | -
rxn11828_c0: Lidocaine amidohydrolase | H2O + Lidocaine <-> H+ + 2,6-DMA + N,N-Diethylglycine | cytosol | 3.1.1.1 | QQQ93434_1 | -
rxn12033_c0: Monoethylglycinexylidide amidohydrolase | H2O + Monoethylglycinexylidide <-> H+ + 2,6-DMA + N-Ethylglycine | cytosol | 3.1.1.1 | QQQ93434_1 | -
rxn12023_c0: capecitabine hydrolase | H2O + Capecitabine -> CO2 + 5'-Deoxy-5-fluorocytidine + 1-Pentanol | cytosol | 3.1.1.1 | QQQ93434_1 | -
rxn12028_c0: rxn12028 | H2O + Irinotecan <-> H+ + SN-38 + 1,4'-Bipiperidine-1'-carboxylic acid | cytosol | 3.1.1.1 | QQQ93434_1 | -
rxn12030_c0: rxn12030 | H2O + NPC <-> H+ + SN-38 + 4-Amino-1-piperidinecarboxylic acid | cytosol | 3.1.1.1 | QQQ93434_1 | -